NAD Metabolism in an organism or community that the file does not name
Subsystem of Skeletal Muscle ['T1(81384)'] (ACabbia/tissueModels-distance), a genome-scale metabolic model of an organism or community that the file does not name. It holds 11 reactions and 10 genes.
The model file names no subsystems; reactions are grouped by the subsystem or pathway that their identifiers have in BiGG, VMH, KEGG or MetaCyc, so a group may be only a fragment of its pathway.

reaction | equation | compartment | EC | gene rule | PMID
NADNe: NAD nucleosidase,extracellular | H2O + NAD(1-) → ADP-D-ribose(2-) + H+ + nicotinamide | extracellular space | 3.2.2.5, 3.2.2.6, 3.5.1.- | HGNC:1667 | -
NADPNe: NADP nucleosidase,extracellular | H2O + NADP(3-) → ADP-D-ribose 2'-phosphate(4-) + H+ + nicotinamide | extracellular space | 3.2.2.6 | HGNC:1667 | -
PNP: purine-nucleoside phosphorylase | phosphate + N-ribosylnicotinamide ⇌ H+ + nicotinamide + alpha-D-ribose 1-phosphate(2-) | cytoplasm | 2.4.2, 2.4.2.1 | HGNC:7892 | -
NMNS: NMN synthetase | H+ + nicotinamide + 5-O-phosphonato-alpha-D-ribofuranosyl diphosphate(5-) → NMN(-) + diphosphate(3-) | cytoplasm | 2.4.2.12 | HGNC:30092 | -
r0527: Nicotinamide-D-ribonucleotide amidohydrolase Nicotinate and nicotinamide metabolism EC:3.5.1.42 | H2O + NMN(-) ⇌ ammonium + nicotinate D-ribonucleotide(2-) | cytoplasm | - | - | -
NT5C: Nicotinate D-ribonucleotide phosphohydrolase | H2O + nicotinate D-ribonucleotide(2-) → D-ribosylnicotinate + phosphate | cytoplasm | 3.1.3.-, 3.1.3.5 | HGNC:17144 or HGNC:17818 or HGNC:17820 or HGNC:8021 or HGNC:8022 | -
NICRNS: Nicotinate D-ribonucleotide synthase (ATP) | ATP(4-) + D-ribosylnicotinate → ADP(3-) + H+ + nicotinate D-ribonucleotide(2-) | cytoplasm | 2.7.1.173 | - | -
r0584: Deamino-NAD+ nucleotidohydrolase Nicotinate and nicotinamide metabolism EC:3.6.1.9 | deamido-NAD(+) + H2O ⇌ AMP(2-) + 2 H+ + nicotinate D-ribonucleotide(2-) | cytoplasm | - | - | -
NNMT: Nicotinamide N-methyltransferase | S-adenosyl-L-methionine + nicotinamide → 1-methylnicotinamide + S-adenosyl-L-homocysteine | cytoplasm | 2.1.1.1 | HGNC:7861 | -
NP1: nucleotide phosphatase | H+ + nicotinic acid + alpha-D-ribose 1-phosphate(2-) → D-ribosylnicotinate + phosphate | cytoplasm | 2.4.2.1 | HGNC:7892 | -
THD1m: NAD(P) transhydrogenase | H+ [cytoplasm] + NADH(2-) [mitochondrion] + NADP(3-) [mitochondrion] → H+ [mitochondrion] + NAD(1-) [mitochondrion] + NADPH(4-) [mitochondrion] | several | 1.6.1.2, 1.6.1.5 | HGNC:7863 | -

Genes: HGNC:1667, HGNC:30092, HGNC:7861, HGNC:7892, HGNC:17144, HGNC:17818, HGNC:17820, HGNC:8021, HGNC:8022, HGNC:7863